One subsystem of 226185.9 (emmamglass/PATHGENN), a genome-scale metabolic model of Enterococcus faecalis V583: 22 reactions and 37 genes.
The model file names no subsystems; reactions are grouped by the subsystem or pathway that their identifiers have in BiGG, VMH, KEGG or MetaCyc, so a group may be only a fragment of its pathway.
Gene identifiers with a prefix, such as efa:EF1922, appear to be sequence matches in KEGG and can belong to other species.

reaction | equation | compartment | EC | gene rule | PMID
Ribokinase | D-Ribose + ATP <-> ribose-5-phosphate + ADP + H+ | cytosol | 2.7.1.15 | efa:EF1922 or pcib:F9282_09580 or efa:EF2961 or mbj:KQ51_01759 or pvl:AOB99_08105 or phau:PH4a_17015 | -
5-phosphoribose pyrophosphorylase | ATP + ribose-5-phosphate <-> PRPP + AMP + H+ | cytosol | 2.7.6.1 | efa:EF2073 or efa:EF3163 | -
5-phosphoribose isomerase | ribose-5-phosphate <-> D-Ribulose5-phosphate | cytosol | 5.3.1.6 | efa:EF0197 | -
Phosphogluconate Dehydrogenase (Decarboxylating) | NADP + 6-Phospho-D-gluconate <-> D-Ribulose5-phosphate + NADPH + CO2 | cytosol | 1.1.1.351, 1.1.1.44 | snu:SPNA45_01674 or efa:EF1049 or efa:EF3142 or mkr:MKOR_00050 | -
Erythrose-4-Phosphate Epimerase | D-Ribulose5-phosphate <-> D-Xylulose5-phosphate | cytosol | 5.1.3.1 | efa:EF3118 or cml:BN424_1535 | -
Transketolase | D-Xylulose5-phosphate + alpha-D-Ribose 5-phosphate <-> Sedoheptulose7-phosphate + Glyceraldehyde3-phosphate | cytosol | 2.2.1.1 | apv:Apar_0129 or efi:OG1RF_11300 or efl:EF62_1961 | -
2-Deoxy-D-Ribose-5-Phosphate Acetaldehyde-Lyase (D-Glyceraldehyde-3-Phosphate-Forming) | deoxyribose-5-phosphate <-> Acetaldehyde + Glyceraldehyde3-phosphate | cytosol | 4.1.2.4 | efa:EF0174 | -
2-Dehydro-3-Deoxy-D-Gluconate-6-Phosphate D-Glyceraldehyde-3-Phosphate-Lyase | 2-Keto-3-deoxy-6-phosphogluconate <-> Pyruvate + Glyceraldehyde3-phosphate | cytosol | 4.1.2.-, 4.1.2.14 | str:Sterm_0677 or efa:EF2266 or efa:EF3134 or efa:EF0423 | -
D-Fructose 6-phosphate:D-glyceraldehyde-3-phosphate glycolaldehyde transferase | D-Xylulose5-phosphate + D-Erythrose4-phosphate <-> Glyceraldehyde3-phosphate + 6-O-phosphonato-beta-D-fructofuranose | cytosol | 2.2.1.1 | apv:Apar_0129 or efi:OG1RF_11300 or efl:EF62_1961 | -
Transaldolase | Glyceraldehyde3-phosphate + Sedoheptulose7-phosphate <-> D-fructose-6-phosphate + D-Erythrose4-phosphate | cytosol | 2.2.1.2 | cpat:CLPA_c08110 | -
D-Arabino-Hex-3-Ulose-6-Phosphate Isomerase | D-arabino-6-Phospho-hex-3-ulose <-> 6-O-phosphonato-beta-D-fructofuranose | cytosol | 5.3.1.27 | amq:AMETH_4517 | -
6-phosphoglucose dehydrogenase | NADP + beta-D-Glucose 6-phosphate <-> 6-phospho-D-glucono-1-5-lactone + NADPH + H+ | cytosol | 1.1.1.49 | efa:EF1004 | -
6-Phosphogluconolactonase | H2O + 6-phospho-D-glucono-1-5-lactone <-> H+ + 6-Phospho-D-gluconate | cytosol | 3.1.1.31 | efa:EF1918 | -
Gluconokinase | GLCN + ATP <-> 6-Phospho-D-gluconate + ADP + H+ | cytosol | 2.7.1.12 | efa:EF3235 | -
Phosphoglucomutase | Ribose 1-phosphate <-> alpha-D-Ribose 5-phosphate | cytosol | 5.4.2.2, 5.4.2.7 | salx:SALLE_v1c03860 or efa:EF2425 or efa:EF0185 | -
ATP:2-dehydro-3-deoxy-D-gluconate 6-phosphotransferase | ATP + 2-keto-3-deoxygluconate <-> 2-Dehydro-3-deoxy-D-galactonate 6-phosphate + ADP + H+ | cytosol | 2.7.1.45 | efa:EF0424 or efa:EF0840 or efa:EF2265 | -
2-Deoxy-D-ribose 1-phosphate 1,5-phosphomutase | deoxyribose-1-phosphate <-> deoxyribose-5-phosphate | cytosol | 5.4.2.7 | efa:EF0185 | -
Deoxyribokinase | deoxyribose-5-phosphate + ADP + H+ <-> Thyminose + ATP | cytosol | 2.7.1.15 | efa:EF1922 or pcib:F9282_09580 or efa:EF2961 or mbj:KQ51_01759 or pvl:AOB99_08105 or phau:PH4a_17015 | -
beta-D-Glucose:NADP+ 1-oxoreductase | NADP + beta-D-Glucose <-> Gluconolactone + NADPH + H+ | cytosol | 1.1.1.119, 1.1.1.47 | efa:EF2382 | -
beta-D-Glucose:NAD+ 1-oxoreductase | NAD + beta-D-Glucose <-> NADH + H+ + Gluconolactone | cytosol | 1.1.1.118, 1.1.1.47 | efa:EF2382 | -
D-Glucono-1,5-lactone lactonohydrolase | H2O + Gluconolactone <-> GLCN + H+ | cytosol | 3.1.1.17 | gim:F1728_26430 | -
ATP:(R)-glycerate 2-phosphotransferase | ATP + Glycerate <-> ADP + H+ + 2-Phospho-D-glycerate | cytosol | 2.7.1.-, 2.7.1.165, 2.7.1.31 | efa:EF2646 | -

Genes: efa:EF3235, efa:EF1922, pcib:F9282_09580, efa:EF2961, mbj:KQ51_01759, pvl:AOB99_08105, phau:PH4a_17015, efa:EF2073, efa:EF3163, efa:EF1004, efa:EF0174, snu:SPNA45_01674, efa:EF1049, efa:EF3142, mkr:MKOR_00050, salx:SALLE_v1c03860, efa:EF2425, efa:EF0185, efa:EF0424, efa:EF0840, efa:EF2265, efa:EF3118, cml:BN424_1535, str:Sterm_0677, efa:EF2266, efa:EF3134, efa:EF0423, apv:Apar_0129, efi:OG1RF_11300, efl:EF62_1961, amq:AMETH_4517, cpat:CLPA_c08110, efa:EF2382, efa:EF0197, gim:F1728_26430, efa:EF1918, efa:EF2646

Subsystem: Pentose phosphate pathway